One subsystem of SRR9206014.asm1 (Gibbons-Lab/2021_microbiome_course_data), a genome-scale metabolic model of an organism or community that the file does not name: 44 reactions and 29 genes.
The model file names no subsystems; reactions are grouped by the subsystem or pathway that their identifiers have in BiGG, VMH, KEGG or MetaCyc, so a group may be only a fragment of its pathway.

1. 3-hydroxyacyl-[acyl-carrier-protein] dehydratase (n-C8:0), EC 2.3.1.-, 2.3.1.85, 2.3.1.86, 4.2.1.58, 4.2.1.59, 4.2.1.61
   (R)-3-Hydroxyoctanoyl-[acyl-carrier protein] => H2O + Trans-Oct-2-enoyl-[acyl-carrier protein]  (cytosol)
   Genes: k141_28_35
   KEGG R04537; MetaNetX MNXR94888

2. Enoyl-[acyl-carrier-protein] reductase (NADH) (n-C8:0), EC 2.3.1.-
   H+ + NADH + Trans-Oct-2-enoyl-[acyl-carrier protein] => NAD+ + Octanoyl-ACP (n-C8:0ACP)  (cytosol)
   Genes: k141_52_338
   MetaNetX MNXR97867

3. Fatty-acyl-ACP hydrolase, EC 3.1.2.21
   H2O + Octanoyl-ACP (n-C8:0ACP) => Acyl carrier protein + H+ + Octanoate (n-C8:0)  (cytosol)
   MetaNetX MNXR99125

4. Acyl-[acyl-carrier-protein] synthetase  (n-C14:1), EC 6.2.1.20
   Acyl carrier protein + ATP + Tetradecenoate (n-C14:1) => AMP + Diphosphate + Cis-tetradec-7-enoyl-[acyl-carrier protein] (n-C14:1)  (cytosol)
   Genes: k141_39_15 or k141_42_514
   MetaNetX MNXR95141

5. Acyl-[acyl-carrier-protein] synthetase  (n-C16:1)
   Acyl carrier protein + ATP + Hexadecenoate (n-C16:1) => AMP + Cis-hexadec-9-enoyl-[acyl-carrier protein] (n-C16:1) + Diphosphate  (cytosol)
   Genes: k141_39_15 or k141_42_514
   MetaNetX MNXR95143

6. Acyl-[acyl-carrier-protein] synthetase  (n-C12:0), EC 6.2.1.
   Acyl carrier protein + ATP + Dodecanoate (n-C12:0) => AMP + Dodecanoyl-ACP (n-C12:0ACP) + Diphosphate  (cytosol)
   Genes: k141_39_15 or k141_42_514
   MetaNetX MNXR95146

7. Acyl-[acyl-carrier-protein] synthetase  (n-C8:0), EC 6.2.1.
   Acyl carrier protein + ATP + Octanoate (n-C8:0) => AMP + Octanoyl-ACP (n-C8:0ACP) + Diphosphate  (cytosol)
   Genes: k141_39_15 or k141_42_514
   MetaNetX MNXR95148

8. D-alanine-D-alanine ligase (reversible), EC 6.3.2.4
   2 D-Alanine + ATP <=> ADP + D-Alanyl-D-alanine + H+ + Phosphate  (cytosol)
   Genes: k141_23_189
   Rhea 11224, 11225; KEGG R01150; MetaNetX MNXR95678

9. UDP-N-acetylmuramoyl-L-alanyl-D-glutamyl-meso-2,6-diaminopimeloyl-D-alanyl-D-alanine synthetase, EC 6.3.2.10
   D-Alanyl-D-alanine + ATP + UDP-N-acetylmuramoyl-L-alanyl-D-gamma-glutamyl-meso-2,6-diaminopimelate => ADP + H+ + Phosphate + UDP-N-acetylmuramoyl-L-alanyl-D-glutamyl-meso-2,6-diaminopimeloyl-D-alanyl-D-alanine  (cytosol)
   Genes: k141_23_227
   MetaNetX MNXR105094

10. Phospho-N-acetylmuramoyl-pentapeptide-transferase (meso-2,6-diaminopimelate), EC 2.7.8.13
   Undecaprenyl phosphate + UDP-N-acetylmuramoyl-L-alanyl-D-glutamyl-meso-2,6-diaminopimeloyl-D-alanyl-D-alanine => Undecaprenyl-diphospho-N-acetylmuramoyl-L-alanyl-D-glutamyl-meso-2,6-diaminopimeloyl-D-alanyl-D-alanine + UMP  (cytosol)
   Genes: k141_23_375
   MetaNetX MNXR102373

11. UDP-N-acetylglucosamine-N-acetylmuramyl-(pentapeptide)pyrophosphoryl-undecaprenol N-acetylglucosamine transferase, EC 2.4.1.227
   UDP-N-acetyl-D-glucosamine + Undecaprenyl-diphospho-N-acetylmuramoyl-L-alanyl-D-glutamyl-meso-2,6-diaminopimeloyl-D-alanyl-D-alanine => H+ + Undecaprenyl-diphospho-N-acetylmuramoyl-(N-acetylglucosamine)-L-ala-D-glu-meso-2,6-diaminopimeloyl-D-ala-D-ala + UDP  (cytosol)
   Genes: k141_23_378
   Rhea 31227, 31228; KEGG R05032, R06174; MetaNetX MNXR139325

12. Fatty-acid-CoA ligase (decanoate transport via vectoral Co-A coupling)
   ATP [cytosol] + CoA [cytosol] + Decanoate (n-C10:0) [periplasm] + H+ [periplasm] => AMP [cytosol] + Decanoyl-CoA (n-C10:0CoA) [cytosol] + H+ [cytosol] + Diphosphate [cytosol]
   Genes: k141_17_7 or k141_22_7 or k141_23_164 or k141_42_514
   MetaNetX MNXR99142

13. Fatty-acid-CoA ligase (dodecanoate transport via vectoral Co-A coupling)
   ATP [cytosol] + CoA [cytosol] + Dodecanoate (n-C12:0) [periplasm] + H+ [periplasm] => AMP [cytosol] + Dodecanoyl-CoA (n-C12:0CoA) [cytosol] + H+ [cytosol] + Diphosphate [cytosol]
   Genes: k141_17_7 or k141_22_7 or k141_23_164 or k141_42_514
   MetaNetX MNXR99144

14. Fatty-acid-CoA thioesterase (dodecanoate), EC 3.1.2.2
   Dodecanoyl-CoA (n-C12:0CoA) + H2O => CoA + Dodecanoate (n-C12:0) + H+  (cytosol)
   MetaNetX MNXR99128

15. Fatty-acid-CoA ligase (tetradecanoate transport via vectoral Co-A coupling)
   ATP [cytosol] + CoA [cytosol] + H+ [periplasm] + Tetradecanoate (n-C14:0) [periplasm] => AMP [cytosol] + H+ [cytosol] + Diphosphate [cytosol] + Tetradecanoyl-CoA (n-C14:0CoA) [cytosol]
   Genes: k141_17_7 or k141_22_7 or k141_23_164 or k141_42_514
   MetaNetX MNXR99147

16. Fatty-acid-CoA thioesterase (tetradecanoate), EC 3.1.2.2
   H2O + Tetradecanoyl-CoA (n-C14:0CoA) => CoA + H+ + Tetradecanoate (n-C14:0)  (cytosol)
   MetaNetX MNXR99129

17. Fatty-acid-CoA ligase (tetradecenoate transport via vectoral Co-A coupling)
   ATP [cytosol] + CoA [cytosol] + H+ [periplasm] + Tetradecenoate (n-C14:1) [periplasm] => AMP [cytosol] + H+ [cytosol] + Diphosphate [cytosol] + Tetradecenoyl-CoA (n-C14:1CoA) [cytosol]
   Genes: k141_17_7 or k141_22_7 or k141_23_164 or k141_42_514
   MetaNetX MNXR99149

18. Fatty-acid-CoA thioesterase (tetradecenoate)
   H2O + Tetradecenoyl-CoA (n-C14:1CoA) => CoA + H+ + Tetradecenoate (n-C14:1)  (cytosol)
   MetaNetX MNXR99130

19. Fatty-acid-CoA ligase (hexadecanoate transport via vectoral Co-A coupling)
   ATP [cytosol] + CoA [cytosol] + H+ [periplasm] + Hexadecanoate (n-C16:0) [periplasm] => AMP [cytosol] + H+ [cytosol] + Palmitoyl-CoA (n-C16:0CoA) [cytosol] + Diphosphate [cytosol]
   Genes: k141_17_7 or k141_22_7 or k141_23_164 or k141_42_514
   Rhea 51716, 51717; MetaNetX MNXR99155

20. Fatty-acid-CoA thioesterase (hexadecanoate), EC 3.1.2.2, 3.1.2.22
   H2O + Palmitoyl-CoA (n-C16:0CoA) => CoA + H+ + Hexadecanoate (n-C16:0)  (cytosol)
   Rhea 16645, 16646; KEGG R01274; MetaNetX MNXR99131

21. Fatty-acid-CoA ligase (hexadecenoate transport via vectoral Co-A coupling)
   ATP [cytosol] + CoA [cytosol] + H+ [periplasm] + Hexadecenoate (n-C16:1) [periplasm] => AMP [cytosol] + H+ [cytosol] + Hexadecenoyl-CoA (n-C16:1CoA) [cytosol] + Diphosphate [cytosol]
   Genes: k141_17_7 or k141_22_7 or k141_23_164 or k141_42_514
   MetaNetX MNXR99158

22. Fatty-acid-CoA thioesterase (hexadecenoate)
   H2O + Hexadecenoyl-CoA (n-C16:1CoA) => CoA + H+ + Hexadecenoate (n-C16:1)  (cytosol)
   MetaNetX MNXR99132

23. Fatty-acid-CoA ligase (octadecanoate transport via vectoral Co-A coupling)
   ATP [cytosol] + CoA [cytosol] + H+ [periplasm] + Octadecanoate (n-C18:0) [periplasm] => AMP [cytosol] + H+ [cytosol] + Diphosphate [cytosol] + Stearoyl-CoA (n-C18:0CoA) [cytosol]
   Genes: k141_17_7 or k141_22_7 or k141_23_164 or k141_42_514
   Rhea 51720, 51721; MetaNetX MNXR99167

24. Fatty-acid-CoA thioesterase (octadecanoate), EC 3.1.2.2
   H2O + Stearoyl-CoA (n-C18:0CoA) => CoA + H+ + Octadecanoate (n-C18:0)  (cytosol)
   Rhea 30139, 30140; KEGG R08174; MetaNetX MNXR99133

25. Fatty-acid-CoA ligase (octadecenoate transport via vectoral Co-A coupling)
   ATP [cytosol] + CoA [cytosol] + H+ [periplasm] + Octadecenoate (n-C18:1) [periplasm] => AMP [cytosol] + H+ [cytosol] + Octadecenoyl-CoA (n-C18:1CoA) [cytosol] + Diphosphate [cytosol]
   Genes: k141_17_7 or k141_22_7 or k141_23_164 or k141_42_514
   MetaNetX MNXR99173

26. Fatty-acid-CoA thioesterase (octadecenoate)
   H2O + Octadecenoyl-CoA (n-C18:1CoA) => CoA + H+ + Octadecenoate (n-C18:1)  (cytosol)
   MetaNetX MNXR99134

27. Fatty-acid-CoA ligase (hexanoate transport via vectoral Co-A coupling)
   ATP [cytosol] + CoA [cytosol] + H+ [periplasm] + Hexanoate (n-C6:0) [periplasm] => AMP [cytosol] + H+ [cytosol] + Hexanoyl-CoA (n-C6:0CoA) [cytosol] + Diphosphate [cytosol]
   Genes: k141_17_7 or k141_22_7 or k141_23_164 or k141_42_514
   MetaNetX MNXR99204

28. Fatty-acid-CoA thioesterase (hexanoate)
   H2O + Hexanoyl-CoA (n-C6:0CoA) => CoA + H+ + Hexanoate (n-C6:0)  (cytosol)
   MetaNetX MNXR99139

29. Fatty-acid-CoA ligase (octanoate transport via vectoral Co-A coupling)
   ATP [cytosol] + CoA [cytosol] + H+ [periplasm] + Octanoate (n-C8:0) [periplasm] => AMP [cytosol] + H+ [cytosol] + Octanoyl-CoA (n-C8:0CoA) [cytosol] + Diphosphate [cytosol]
   Genes: k141_17_7 or k141_22_7 or k141_23_164 or k141_42_514
   Rhea 51824, 51825; MetaNetX MNXR99206

30. Glucosamine-1-phosphate N-acetyltransferase, EC 2.3.1.157, 2.3.1.4
   Acetyl-CoA + D-Glucosamine 1-phosphate => N-Acetyl-D-glucosamine 1-phosphate + CoA + H+  (cytosol)
   Genes: k141_42_66
   MetaNetX MNXR99841

31. UDP-N-acetylglucosamine diphosphorylase, EC 2.7.7.23
   N-Acetyl-D-glucosamine 1-phosphate + H+ + UTP => Diphosphate + UDP-N-acetyl-D-glucosamine  (cytosol)
   Genes: k141_42_66
   MetaNetX MNXR105033

32. UDP-N-acetylglucosamine 1-carboxyvinyltransferase, EC 2.5.1.7
   Phosphoenolpyruvate + UDP-N-acetyl-D-glucosamine => Phosphate + UDP-N-acetyl-3-O-(1-carboxyvinyl)-D-glucosamine  (cytosol)
   Genes: k141_26_109
   Rhea 18681, 18682; KEGG R00660; MetaNetX MNXR105032

33. UDP-N-acetylenolpyruvoylglucosamine reductase, EC 1.3.1.98
   H+ + NADPH + UDP-N-acetyl-3-O-(1-carboxyvinyl)-D-glucosamine => NADP+ + UDP-N-acetylmuramate  (cytosol)
   Genes: k141_12_120
   Rhea 12248, 12249; KEGG R03192; MetaNetX MNXR141027

34. UDP-N-acetylmuramoyl-L-alanine synthetase, EC 6.3.2.8
   L-Alanine + ATP + UDP-N-acetylmuramate => ADP + H+ + Phosphate + UDP-N-acetylmuramoyl-L-alanine  (cytosol)
   Genes: k141_23_376 or k141_23_379
   Rhea 23372, 23373; KEGG R03193; MetaNetX MNXR141024

35. UDP-N-acetylmuramoyl-L-alanyl-D-glutamate synthetase, EC 6.3.2.9
   ATP + D-Glutamate + UDP-N-acetylmuramoyl-L-alanine => ADP + H+ + Phosphate + UDP-N-acetylmuramoyl-L-alanyl-D-glutamate  (cytosol)
   Genes: k141_23_376
   Rhea 16429, 16430; KEGG R02783; MetaNetX MNXR105038

36. UDP-N-acetylmuramoyl-L-alanyl-D-glutamyl-meso-2,6-diaminopimelate synthetase, EC 6.3.2.13
   Meso-2,6-Diaminoheptanedioate + ATP + UDP-N-acetylmuramoyl-L-alanyl-D-glutamate => ADP + H+ + Phosphate + UDP-N-acetylmuramoyl-L-alanyl-D-gamma-glutamyl-meso-2,6-diaminopimelate  (cytosol)
   Genes: k141_23_374
   MetaNetX MNXR105013

37. UTP-glucose-1-phosphate uridylyltransferase (irreversible), EC 2.7.7.64, 2.7.7.9
   D-Glucose 1-phosphate + H+ + UTP => Diphosphate + UDPglucose  (cytosol)
   Genes: k141_36_19
   Rhea 19889, 19890; KEGG R00289; MetaNetX MNXR143121

38. Glutamine-fructose-6-phosphate transaminase, EC 2.6.1.16
   D-Fructose 6-phosphate + L-Glutamine => D-Glucosamine 6-phosphate + L-Glutamate  (cytosol)
   Genes: k141_42_93
   MetaNetX MNXR100107

39. Phosphoglucosamine mutase, EC 5.4.2.10
   D-Glucosamine 1-phosphate <=> D-Glucosamine 6-phosphate  (cytosol)
   Genes: k141_17_69 or k141_52_342
   Rhea 23424, 23425; KEGG R02060; MetaNetX MNXR102526

40. Glutamate racemase, EC 5.1.1.3
   D-Glutamate <=> L-Glutamate  (cytosol)
   Genes: k141_23_178
   Rhea 12813, 12814; KEGG R00260; MetaNetX MNXR100288

41. Mannose-1-phosphate guanylyltransferase (GDP), EC 2.7.7.22
   GDP + H+ + D-Mannose 1-phosphate => GDP-D-mannose + Phosphate  (cytosol)
   Genes: k141_11_199 or k141_12_67 or k141_52_304
   Rhea 12905, 12906; KEGG R00883; MetaNetX MNXR101376

42. Myo-inositol 1-phosphatase, EC 3.1.3.25
   H2O + 1D-myo-Inositol 1-phosphate => Myo-Inositol + Phosphate  (cytosol)
   Genes: k141_10_34 or k141_53_55
   Rhea 27670, 27671; KEGG R01185; MetaNetX MNXR101570

43. Undecaprenyl-diphosphatase
   H2O + Undecaprenyl diphosphate => H+ + Phosphate + Undecaprenyl phosphate  (cytosol)
   Genes: k141_47_84 or k141_50_103
   Rhea 17069, 17070; MetaNetX MNXR105042

44. Undecaprenyl-diphosphatase (periplasm)
   H2O + Undecaprenyl diphosphate => H+ + Phosphate + Undecaprenyl phosphate  (extracellular space)
   Genes: k141_50_103
   Rhea 17069, 17070; MetaNetX MNXR105042

Genes: k141_28_35, k141_39_15, k141_42_514, k141_23_189, k141_52_338, k141_17_7, k141_22_7, k141_23_164, k141_42_66, k141_36_19, k141_42_93, k141_23_178, k141_11_199, k141_12_67, k141_52_304, k141_10_34, k141_53_55, k141_23_375, k141_17_69, k141_52_342, k141_23_374, k141_26_109, k141_23_378, k141_23_376, k141_23_379, k141_12_120, k141_47_84, k141_50_103, k141_23_227

Subsystem: Cell Envelope Biosynthesis